Carotenoid biosynthesis in Corynebacterium atypicum
Subsystem of KBase model GCF_000732945.1, a genome-scale metabolic model of Corynebacterium atypicum. It holds 3 reactions and 1 gene.
The model file names no subsystems; reactions are grouped by the subsystem or pathway that their identifiers have in BiGG, VMH, KEGG or MetaCyc, so a group may be only a fragment of its pathway.

1. Geranylgeranyl-diphosphate:geranylgeranyl-diphosphate geranylgeranyltransferase, EC 2.5.1.32, 2.5.1.99
   2 Geranylgeranyl diphosphate -> PPi + H+ + Prephytoene diphosphate  (cytosol)
   Genes: CATYP_RS08090

2. prephytoene diphosphate:geranylgeranyl-diphosphate geranylgeranyltransferase, EC 2.5.1.32
   Prephytoene diphosphate -> PPi + H+ + 15-cis-Phytoene  (cytosol)
   Genes: CATYP_RS08090

3. prephytoene diphosphate:geranylgeranyl-diphosphate geranylgeranyltransferase, EC 2.5.1.32
   Prephytoene diphosphate -> PPi + H+ + Phytoene  (cytosol)
   Genes: CATYP_RS08090